One subsystem of Sphingomonas_sp__MAG_02__testmultiplegenomes_RAST_fbamodel_SEED_model (TheMEMOLab/SalmonMicrobialGenomeAtlas_SMGA), a genome-scale metabolic model of Sphingomonas sp.: 11 reactions and 12 genes.
The model file names no subsystems; reactions are grouped by the subsystem or pathway that their identifiers have in BiGG, VMH, KEGG or MetaCyc, so a group may be only a fragment of its pathway.

- 2-Oxoglutarate + L-histidinol-phosphate <=> L-Glutamate + imidazole acetol-phosphate in the cytosol_0. 5-Amino-2-oxopentanoate:2-oxoglutarate aminotransferase (EC 2.6.1.9), encoded by Sphingomonas_sp._MAG_02__testmultiplegenomes.RAST.CDS.1043 and Sphingomonas_sp._MAG_02__testmultiplegenomes.RAST.CDS.1043.
- H2O + N-Formyl-L-glutamate <=> L-Glutamate + Formate in the cytosol_0. N-Formyl-L-glutamate amidohydrolase (EC 3.5.1.68), encoded by Sphingomonas_sp._MAG_02__testmultiplegenomes.RAST.CDS.1802.
- ATP + PRPP => PPi + H+ + Phosphoribosyl-ATP in the cytosol_0. 1 5 phospho D ribosyl ATP diphosphate phospho alpha D ribosyl transferase (EC 2.4.2.17), encoded by Sphingomonas_sp._MAG_02__testmultiplegenomes.RAST.CDS.2907.
- H2O + Phosphoribosyl-ATP => PPi + 2 H+ + Phosphoribosyl-AMP in the cytosol_0. Phosphoribosyl-ATP pyrophosphohydrolase (EC 3.6.1.31), encoded by Sphingomonas_sp._MAG_02__testmultiplegenomes.RAST.CDS.978 or Sphingomonas_sp._MAG_02__testmultiplegenomes.RAST.CDS.3047.
- H2O + Phosphoribosyl-AMP <=> phosphoribosylformiminoaicar-phosphate in the cytosol_0. 1-(5-phospho-D-ribosyl)-AMP 1,6-hydrolase (EC 3.5.4.19), encoded by Sphingomonas_sp._MAG_02__testmultiplegenomes.RAST.CDS.568 or Sphingomonas_sp._MAG_02__testmultiplegenomes.RAST.CDS.978 or Sphingomonas_sp._MAG_02__testmultiplegenomes.RAST.CDS.3047.
- H+ + phosphoribosylformiminoaicar-phosphate <=> phosphoribulosylformimino-AICAR-phosphate in the cytosol_0. N 5 Phospho D ribosylformimino 5 amino 1 5 phospho D ribosyl 4 imidazolecarboxamide ketol isomerase (EC 5.3.1.16), encoded by Sphingomonas_sp._MAG_02__testmultiplegenomes.RAST.CDS.975.
- L-Glutamine + phosphoribulosylformimino-AICAR-phosphate => L-Glutamate + 2 H+ + D-erythro-imidazol-glycerol-phosphate + AICAR in the cytosol_0. Imidazole-glycerol-3-phosphate synthase (EC 2.4.2.-, 4.1.3.-, 4.3.2.10), encoded by Sphingomonas_sp._MAG_02__testmultiplegenomes.RAST.CDS.2941 or Sphingomonas_sp._MAG_02__testmultiplegenomes.RAST.CDS.976.
- D-erythro-imidazol-glycerol-phosphate => H2O + imidazole acetol-phosphate in the cytosol_0. D-erythro-1-(Imidazol-4-yl)glycerol 3-phosphate hydro-lyase (EC 4.2.1.19), encoded by Sphingomonas_sp._MAG_02__testmultiplegenomes.RAST.CDS.2939.
- H2O + L-histidinol-phosphate => Phosphate + L-Histidinol in the cytosol_0. L-Histidinol-phosphate phosphohydrolase (EC 3.1.3.15), encoded by Sphingomonas_sp._MAG_02__testmultiplegenomes.RAST.CDS.1506.
- NAD + L-Histidinol <=> NADH + H+ + L-Histidinal in the cytosol_0. L-Histidinol:NAD+ oxidoreductase (EC 1.1.1.23), encoded by Sphingomonas_sp._MAG_02__testmultiplegenomes.RAST.CDS.1303.
- H2O + NAD + L-Histidinal => NADH + 2 H+ + L-Histidine in the cytosol_0. L-Histidinal:NAD+ oxidoreductase (EC 1.1.1.23), encoded by Sphingomonas_sp._MAG_02__testmultiplegenomes.RAST.CDS.1303.

Subsystem: Histidine metabolism